kegg_model (ArnaudBelcour/kegg2bipartitegraph): C5 isoprenoid biosynthesis, mevalonate pathway, archaea
Organism: an organism or community that the file does not name
13 reactions and 19 genes.

1. (R)-mevalonate:NADP+ oxidoreductase (CoA acylating) (R02082)
   (R)-Mevalonate + CoA + 2 NADP+ => (S)-3-Hydroxy-3-methylglutaryl-CoA + 2 NADPH + 2 H+  (cytosol)
   Genes: K00021

2. acetyl-CoA:acetoacetyl-CoA C-acetyltransferase (thioester-hydrolysing, carboxymethyl-forming) (R01978)
   (S)-3-Hydroxy-3-methylglutaryl-CoA + CoA => Acetyl-CoA + H2O + Acetoacetyl-CoA  (cytosol)
   Genes: K01641

3. acetyl-CoA:acetyl-CoA C-acetyltransferase (R00238)
   2 Acetyl-CoA => CoA + Acetoacetyl-CoA  (cytosol)
   Genes: K00626 or K00632 or K07508 or K07509 or K07513

4. (R)-mevalonate:NAD+ oxidoreductase (CoA-acetylating) (R02081)
   (R)-Mevalonate + CoA + 2 NAD+ => (S)-3-Hydroxy-3-methylglutaryl-CoA + 2 NADH + 2 H+  (cytosol)
   Genes: K00054

5. ATP:(R)-mevalonate 3-phosphotransferase (R10779)
   (R)-Mevalonate + ATP => (R)-Mevalonate 3-phosphate + ADP  (cytosol)
   Genes: K18689

6. ATP:(R)-3-phosphomevalonate 5-phosphotransferase (R10780)
   (R)-Mevalonate 3-phosphate + ATP => (R)-Mevalonate 3,5-bisphosphate + ADP  (cytosol)
   Genes: K18690

7. (R)-3,5-bisphosphomevalonate carboxy-lyase (isopentenyl-phosphate-forming) (R10781)
   (R)-Mevalonate 3,5-bisphosphate => Isopentenyl phosphate + CO2 + Orthophosphate  (cytosol)
   Genes: K22813

8. ATP:isopentenyl phosphate phosphotransferase (R10093)
   ATP + Isopentenyl phosphate => ADP + Isopentenyl diphosphate  (cytosol)
   Genes: K06981

9. isopentenyl-diphosphate Delta3-Delta2-isomerase (R01123)
   Isopentenyl diphosphate => Dimethylallyl diphosphate  (cytosol)
   Genes: K01823

10. ATP:(R)-mevalonate 5-phosphotransferase (R02245)
   ATP + (R)-Mevalonate => ADP + (R)-5-Phosphomevalonate  (cytosol)
   Genes: K00869

11. ATP:phosphomevalonate carboxy-lyase (adding ATP; isopentenyl-phosphate-forming) (R10561)
   (R)-5-Phosphomevalonate + ATP => Isopentenyl phosphate + ADP + Orthophosphate + CO2  (cytosol)
   Genes: K17942

12. (R)-5-phosphomevalonate hydro-lyase (R12894)
   (R)-5-Phosphomevalonate => trans-Anhydromevalonate 5-phosphate + H2O  (cytosol)
   Genes: K09128 or K25517

13. trans-anhydromevalonate 5-phosphate carboxy-lyase; (R12895)
   trans-Anhydromevalonate 5-phosphate => Isopentenyl phosphate + CO2  (cytosol)
   Genes: K03186 or K25518

Genes: K00021, K18690, K22813, K03186, K25518, K01823, K00054, K18689, K01641, K00626, K00632, K07508, K07509, K07513, K17942, K06981, K00869, K09128, K25517